Pathway: Metabolic pathways - Solibacillus sp. R5-41 (part 4 of 7)
KEGG pathway sob01100
Organism: Solibacillus sp. R5-41 (Prokaryotes > Bacteria > Bacilli > Solibacillus)
Genes are placed on KEGG's reference pathway by orthology. The organism may not use every step.

C5 isoprenoid biosynthesis, non-mevalonate pathway (module M00096, partly present)
Step 6: 2-C-Methyl-D-erythritol 2,4-cyclodiphosphate <=> 1-Hydroxy-2-methyl-2-butenyl 4-diphosphate. 2-C-Methyl-D-erythritol 2,4-cyclodiphosphate + 2 Reduced ferredoxin <=> 1-Hydroxy-2-methyl-2-butenyl 4-diphosphate + H2O + 2 Oxidized ferredoxin (R08689, EC 1.17.7.1). Catalysed by (E)-4-hydroxy-3-methylbut-2-enyl-diphosphate synthase: CSE16_14385. Alternatively: 1-Hydroxy-2-methyl-2-butenyl 4-diphosphate + H2O + Oxidized flavodoxin <=> 2-C-Methyl-D-erythritol 2,4-cyclodiphosphate + Reduced flavodoxin (R10859, EC 1.17.7.3). Catalysed by (E)-4-hydroxy-3-methylbut-2-enyl-diphosphate synthase: CSE16_14385.
Step 7: 1-Hydroxy-2-methyl-2-butenyl 4-diphosphate <=> Isopentenyl diphosphate. 1-Hydroxy-2-methyl-2-butenyl 4-diphosphate + 2 Reduced ferredoxin + 2 H+ <=> Isopentenyl diphosphate + 2 Oxidized ferredoxin + H2O (R05884, EC 1.17.7.4). Catalysed by 4-hydroxy-3-methylbut-2-en-1-yl diphosphate reductase: CSE16_05195.
Step 8: Isopentenyl diphosphate <=> Dimethylallyl diphosphate. Reaction R01123. No gene is listed for this step.

Pimeloyl-ACP biosynthesis, BioC-BioH pathway, malonyl-ACP => pimeloyl-ACP (module M00572, partly present)
Step 1: Malonyl-[acyl-carrier protein] <=> Malonyl-[acp] methyl ester. Reaction R09543. No gene is listed for this step.
Step 2: Malonyl-[acp] methyl ester <=> 3-Ketoglutaryl-[acp] methyl ester. Malonyl-[acp] methyl ester + Malonyl-[acyl-carrier protein] <=> 3-Ketoglutaryl-[acp] methyl ester + CO2 + Acyl-carrier protein (R10115, EC 2.3.1.179). Catalysed by 3-oxoacyl-[acyl-carrier-protein] synthase II: fabF.
Step 3: 3-Ketoglutaryl-[acp] methyl ester <=> 3-Hydroxyglutaryl-[acp] methyl ester. 3-Ketoglutaryl-[acp] methyl ester + NADPH + H+ <=> 3-Hydroxyglutaryl-[acp] methyl ester + NADP+ (R10116, EC 1.1.1.100). Catalysed by 3-oxoacyl-[acyl-carrier protein] reductase: CSE16_01485, CSE16_02735, CSE16_04285, CSE16_04780, CSE16_08080, CSE16_12615.
Step 4: 3-Hydroxyglutaryl-[acp] methyl ester <=> Enoylglutaryl-[acp] methyl ester. 3-Hydroxyglutaryl-[acp] methyl ester <=> Enoylglutaryl-[acp] methyl ester + H2O (R10117, EC 4.2.1.59). Catalysed by 3-hydroxyacyl-[acyl-carrier-protein] dehydratase: fabZ.
Step 5: Enoylglutaryl-[acp] methyl ester <=> Glutaryl-[acp] methyl ester. Enoylglutaryl-[acp] methyl ester + NADPH + H+ <=> Glutaryl-[acp] methyl ester + NADP+ (R10118, EC 1.3.1.10). Catalysed by enoyl-[acyl-carrier protein] reductase I: CSE16_05785.
Step 6: Glutaryl-[acp] methyl ester <=> 3-Ketopimeloyl-[acp] methyl ester. Glutaryl-[acp] methyl ester + Malonyl-[acyl-carrier protein] <=> 3-Ketopimeloyl-[acp] methyl ester + CO2 + Acyl-carrier protein (R10119, EC 2.3.1.179). Catalysed by 3-oxoacyl-[acyl-carrier-protein] synthase II: fabF.
Step 7: 3-Ketopimeloyl-[acp] methyl ester <=> 3-Hydroxypimeloyl-[acp] methyl ester. 3-Ketopimeloyl-[acp] methyl ester + NADPH + H+ <=> 3-Hydroxypimeloyl-[acp] methyl ester + NADP+ (R10120, EC 1.1.1.100). Catalysed by 3-oxoacyl-[acyl-carrier protein] reductase: CSE16_01485, CSE16_02735, CSE16_04285, CSE16_04780, CSE16_08080, CSE16_12615.
Step 8: 3-Hydroxypimeloyl-[acp] methyl ester <=> Enoylpimeloyl-[acp] methyl ester. 3-Hydroxypimeloyl-[acp] methyl ester <=> Enoylpimeloyl-[acp] methyl ester + H2O (R10121, EC 4.2.1.59). Catalysed by 3-hydroxyacyl-[acyl-carrier-protein] dehydratase: fabZ.
Step 9: Enoylpimeloyl-[acp] methyl ester <=> Pimeloyl-[acyl-carrier protein] methyl ester. Enoylpimeloyl-[acp] methyl ester + NADPH + H+ <=> Pimeloyl-[acyl-carrier protein] methyl ester + NADP+ (R10122, EC 1.3.1.10). Catalysed by enoyl-[acyl-carrier protein] reductase I: CSE16_05785.
Step 10: Pimeloyl-[acyl-carrier protein] methyl ester <=> Pimeloyl-[acyl-carrier protein]. Reaction R09725. No gene is listed for this step.

Cobalamin biosynthesis, aerobic, uroporphyrinogen III => precorrin 2 => cobyrinate a,c-diamide (module M00925, partly present)
Step 1: Uroporphyrinogen III <=> Precorrin 2. Reaction R03194 (cobA), as in step 1 of module M00924.
Step 2: Precorrin 2 <=> Precorrin 3A. S-Adenosyl-L-methionine + Precorrin 2 <=> S-Adenosyl-L-homocysteine + Precorrin 3A + H+ (R03948, EC 2.1.1.130). Catalysed by precorrin-2/cobalt-factor-2 C20-methyltransferase: cobI.
Step 3: Precorrin 3A <=> Precorrin 3B. Reaction R05217. No gene is listed for this step.
Step 4: Precorrin 3B <=> Precorrin 4. S-Adenosyl-L-methionine + Precorrin 3B <=> S-Adenosyl-L-homocysteine + Precorrin 4 (R05180, EC 2.1.1.131). Catalysed by precorrin-3B C17-methyltransferase / cobalt-factor III methyltransferase: CSE16_00840, CSE16_07470.
Step 5: Precorrin 4 <=> Precorrin 5. S-Adenosyl-L-methionine + Precorrin 4 <=> S-Adenosyl-L-homocysteine + Precorrin 5 (R05181, EC 2.1.1.133). Catalysed by precorrin-4/cobalt-precorrin-4 C11-methyltransferase: cobM.
Step 6: Precorrin 5 <=> Precorrin 6X. Reaction R05219. No gene is listed for this step.
Step 7: Precorrin 6X <=> Precorrin 6Y. Precorrin 6Y + NADP+ <=> Precorrin 6X + NADPH + H+ (R05150, EC 1.3.1.54). Catalysed by precorrin-6A/cobalt-precorrin-6A reductase: cobK.
Step 8: Precorrin 6Y <=> Precorrin 8X. 2 S-Adenosyl-L-methionine + Precorrin 6Y <=> 2 S-Adenosyl-L-homocysteine + Precorrin 8X + CO2 (R05149, EC 2.1.1.132). Catalysed by precorrin-6B C5,15-methyltransferase / cobalt-precorrin-6B C5,C15-methyltransferase: CSE16_00770.
Step 9: Precorrin 8X <=> Hydrogenobyrinate (R05177, EC 5.4.99.61). Catalysed by precorrin-8X/cobalt-precorrin-8 methylmutase: CSE16_00760.
Step 10: Hydrogenobyrinate <=> Hydrogenobyrinate a,c diamide. Hydrogenobyrinate + 2 L-Glutamine + 2 ATP + 2 H2O <=> Hydrogenobyrinate a,c diamide + 2 Orthophosphate + 2 L-Glutamate + 2 ADP (R05224, EC 6.3.5.9). Catalysed by cobyrinic acid a,c-diamide synthase: CSE16_00790.
Step 11: Hydrogenobyrinate a,c diamide <=> Cob(II)yrinate a,c diamide. Reaction R05227. No gene is listed for this step.

Leucine degradation, leucine => acetoacetate + acetyl-CoA (module M00036, partly present)
Step 1: L-Leucine <=> 4-Methyl-2-oxopentanoate. L-Leucine + 2-Oxoglutarate <=> 4-Methyl-2-oxopentanoate + L-Glutamate (R01090, EC 2.6.1.42). Catalysed by branched-chain amino acid aminotransferase: CSE16_05430.
Step 2: 4-Methyl-2-oxopentanoate + Enzyme N6-(lipoyl)lysine => [Dihydrolipoyllysine-residue (2-methylpropanoyl)transferase] S-(3-methylbutanoyl)dihydrolipoyllysine. 4-Methyl-2-oxopentanoate + Thiamin diphosphate <=> 3-Methyl-1-hydroxybutyl-ThPP + CO2 (R07601, EC 1.2.4.4). Catalysed by 2-oxoisovalerate dehydrogenase E1 component subunit alpha: CSE16_13170; 2-oxoisovalerate dehydrogenase E1 component subunit beta: CSE16_13165. Then: 3-Methyl-1-hydroxybutyl-ThPP + Enzyme N6-(lipoyl)lysine <=> [Dihydrolipoyllysine-residue (2-methylpropanoyl)transferase] S-(3-methylbutanoyl)dihydrolipoyllysine + Thiamin diphosphate (R07602, EC 1.2.4.4). Catalysed by 2-oxoisovalerate dehydrogenase E1 component subunit alpha: CSE16_13170; 2-oxoisovalerate dehydrogenase E1 component subunit beta: CSE16_13165.
Step 3: [Dihydrolipoyllysine-residue (2-methylpropanoyl)transferase] S-(3-methylbutanoyl)dihydrolipoyllysine <=> 3-Methylbutanoyl-CoA + Enzyme N6-(dihydrolipoyl)lysine. 3-Methylbutanoyl-CoA + Enzyme N6-(dihydrolipoyl)lysine <=> CoA + [Dihydrolipoyllysine-residue (2-methylpropanoyl)transferase] S-(3-methylbutanoyl)dihydrolipoyllysine (R04097, EC 2.3.1.168). Catalysed by 2-oxoisovalerate dehydrogenase E2 component (dihydrolipoyl transacylase): CSE16_13160.
Step 4: Enzyme N6-(dihydrolipoyl)lysine <=> Enzyme N6-(lipoyl)lysine. Reaction R07618 (lpdA), as in step 6 of module M00009.
Step 5: From the product of step 3: 3-Methylbutanoyl-CoA <=> 3-Methylcrotonyl-CoA. 3-Methylbutanoyl-CoA + FAD <=> 3-Methylcrotonyl-CoA + FADH2 (R04095, EC 1.3.8.7). Catalysed by acyl-CoA dehydrogenase: CSE16_09860.
Step 6: 3-Methylcrotonyl-CoA <=> 3-Methylglutaconyl-CoA. Reaction R04138. No gene is listed for this step.
Step 7: 3-Methylglutaconyl-CoA <=> (S)-3-Hydroxy-3-methylglutaryl-CoA. Reaction R02085. No gene is listed for this step.
Step 8: (S)-3-Hydroxy-3-methylglutaryl-CoA <=> Acetoacetate. (S)-3-Hydroxy-3-methylglutaryl-CoA <=> Acetyl-CoA + Acetoacetate (R01360, EC 4.1.3.4). Catalysed by hydroxymethylglutaryl-CoA lyase: CSE16_09390.

NAD biosynthesis, tryptophan => quinolinate => NAD (module M00912, partly present)
Step 1: L-Tryptophan <=> L-Formylkynurenine. L-Tryptophan + Oxygen <=> L-Formylkynurenine (R00678, EC 1.13.11.11). Catalysed by tryptophan 2,3-dioxygenase: kynA (CSE16_06380).
Step 2: L-Formylkynurenine <=> L-Kynurenine. L-Formylkynurenine + H2O <=> Formate + L-Kynurenine (R01959, EC 3.5.1.9). Catalysed by arylformamidase: kynB (CSE16_06370).
Step 3: L-Kynurenine <=> 3-Hydroxy-L-kynurenine. Reaction R01960. No gene is listed for this step.
Step 4: 3-Hydroxy-L-kynurenine <=> 3-Hydroxyanthranilate. 3-Hydroxy-L-kynurenine + H2O <=> 3-Hydroxyanthranilate + L-Alanine (R02668, EC 3.7.1.3). Catalysed by kynureninase: kynU (CSE16_06385).
Step 5: 3-Hydroxyanthranilate <=> 2-Amino-3-carboxymuconate semialdehyde. 3-Hydroxyanthranilate + Oxygen <=> 2-Amino-3-carboxymuconate semialdehyde (R02665, EC 1.13.11.6). Catalysed by 3-hydroxyanthranilate 3,4-dioxygenase: CSE16_14660.
Step 6: 2-Amino-3-carboxymuconate semialdehyde <=> Quinolinate. Quinolinate + H2O <=> 2-Amino-3-carboxymuconate semialdehyde (R04293). Non-enzymatic.
Step 7: Quinolinate <=> Nicotinate D-ribonucleotide. Reaction R03348 (CSE16_01050), as in step 3 of module M00115.
Step 8: Nicotinate D-ribonucleotide <=> Deamino-NAD+. Reaction R03005 (nadD), as in step 4 of module M00115.
Step 9: Deamino-NAD+ <=> NAD+. Reaction R00189 (CSE16_19355), as in step 5 of module M00115.

De novo pyrimidine biosynthesis, glutamine (+ PRPP) => UMP (module M00051, partly present)
Step 1: L-Glutamine <=> Carbamoyl phosphate. 2 ATP + L-Glutamine + HCO3- + H2O <=> 2 ADP + Orthophosphate + L-Glutamate + Carbamoyl phosphate (R00575, EC 6.3.5.5). Catalysed by carbamoyl-phosphate synthase large subunit: CSE16_04080; carbamoyl-phosphate synthase small subunit: CSE16_04075.
Step 2: Carbamoyl phosphate <=> N-Carbamoyl-L-aspartate. Carbamoyl phosphate + L-Aspartate <=> Orthophosphate + N-Carbamoyl-L-aspartate (R01397, EC 2.1.3.2). Catalysed by aspartate carbamoyltransferase catalytic subunit: CSE16_04065.
Step 3: N-Carbamoyl-L-aspartate <=> (S)-Dihydroorotate. (S)-Dihydroorotate + H2O <=> N-Carbamoyl-L-aspartate (R01993, EC 3.5.2.3). Catalysed by dihydroorotase: CSE16_04070.
Step 4: (S)-Dihydroorotate <=> Orotate. (S)-Dihydroorotate + NAD+ <=> Orotate + H+ + NADH (R01869, EC 1.3.1.14). Catalysed by dihydroorotate dehydrogenase electron transfer subunit: CSE16_04085; dihydroorotate dehydrogenase (NAD+) catalytic subunit: CSE16_04090.
Step 5: Orotate + 5-Phospho-alpha-D-ribose 1-diphosphate <=> Orotidine 5'-phosphate. Orotidine 5'-phosphate + Diphosphate <=> Orotate + 5-Phospho-alpha-D-ribose 1-diphosphate (R01870, EC 2.4.2.10). Catalysed by orotate phosphoribosyltransferase: CSE16_04100.
Step 6: Orotidine 5'-phosphate <=> UMP. Orotidine 5'-phosphate <=> UMP + CO2 (R00965, EC 4.1.1.23). Catalysed by orotidine-5'-phosphate decarboxylase: CSE16_04095.

Tryptophan metabolism, tryptophan => kynurenine => 2-aminomuconate (module M00038, partly present)
Step 1: L-Tryptophan <=> L-Formylkynurenine. Reaction R00678 (kynA), as in step 1 of module M00912.
Step 2: L-Formylkynurenine <=> L-Kynurenine. Reaction R01959 (kynB), as in step 2 of module M00912.
Step 3: L-Kynurenine <=> 3-Hydroxy-L-kynurenine. Reaction R01960. No gene is listed for this step.
Step 4: 3-Hydroxy-L-kynurenine <=> 3-Hydroxyanthranilate. Reaction R02668 (kynU), as in step 4 of module M00912.
Step 5: 3-Hydroxyanthranilate <=> 2-Amino-3-carboxymuconate semialdehyde. Reaction R02665 (CSE16_14660), as in step 5 of module M00912.
Step 6: 2-Amino-3-carboxymuconate semialdehyde <=> 2-Aminomuconate semialdehyde. 2-Amino-3-carboxymuconate semialdehyde <=> 2-Aminomuconate semialdehyde + CO2 (R04323, EC 4.1.1.45). Catalysed by aminocarboxymuconate-semialdehyde decarboxylase: CSE16_14655.
Step 7: 2-Aminomuconate semialdehyde <=> 2-Aminomuconate. 2-Aminomuconate semialdehyde + NAD+ + H2O <=> 2-Aminomuconate + H+ + NADH (R03889, EC 1.2.1.32). Catalysed by aminomuconate-semialdehyde/2-hydroxymuconate-6-semialdehyde dehydrogenase: CSE16_14645.

Cobalamin biosynthesis, cobyrinate a,c-diamide => cobalamin (module M00122, partly present)
Step 1: Cob(II)yrinate a,c diamide <=> Adenosyl cobyrinate a,c diamide. 2 ATP + 2 Cob(II)yrinate a,c diamide + [Reduced NADPH---hemoprotein reductase] <=> 2 Triphosphate + 2 Adenosyl cobyrinate a,c diamide + [Oxidized NADPH---hemoprotein reductase] (R12184, EC 2.5.1.17). Catalysed by cob(I)alamin adenosyltransferase: CSE16_02285; cob(I)alamin adenosyltransferase: CSE16_00810.
Step 2: Adenosyl cobyrinate a,c diamide <=> Adenosyl cobyrinate hexaamide. Reaction R05225. No gene is listed for this step.
Step 3: Adenosyl cobyrinate hexaamide <=> Adenosyl cobinamide. Reaction R07302. No gene is listed for this step.
Step 4: Adenosyl cobinamide <=> Adenosyl cobinamide phosphate. Adenosyl cobinamide + ATP <=> Adenosyl cobinamide phosphate + ADP (R05221, EC 2.7.1.156). Catalysed by adenosylcobinamide kinase / adenosylcobinamide-phosphate guanylyltransferase: CSE16_05390, CSE16_05405. Alternatively: Adenosyl cobinamide + GTP <=> Adenosyl cobinamide phosphate + GDP (R06558, EC 2.7.1.156). Catalysed by adenosylcobinamide kinase / adenosylcobinamide-phosphate guanylyltransferase: CSE16_05390, CSE16_05405.
Step 5: Adenosyl cobinamide phosphate <=> Adenosine-GDP-cobinamide. Adenosyl cobinamide phosphate + GTP <=> Adenosine-GDP-cobinamide + Diphosphate (R05222, EC 2.7.7.62). Catalysed by adenosylcobinamide kinase / adenosylcobinamide-phosphate guanylyltransferase: CSE16_05390, CSE16_05405.
Step 6: New starting compound: Dimethylbenzimidazole <=> N1-(5-Phospho-alpha-D-ribosyl)-5,6-dimethylbenzimidazole. Reaction R04148. No gene is listed for this step.
Step 7: N1-(5-Phospho-alpha-D-ribosyl)-5,6-dimethylbenzimidazole <=> alpha-Ribazole. N1-(5-Phospho-alpha-D-ribosyl)-5,6-dimethylbenzimidazole + H2O <=> alpha-Ribazole + Orthophosphate (R04594, EC 3.1.3.73). Catalysed by alpha-ribazole phosphatase: CSE16_05400.
Step 8: Adenosine-GDP-cobinamide + alpha-Ribazole <=> Cobamide coenzyme. Cobamide coenzyme + GMP <=> Adenosine-GDP-cobinamide + alpha-Ribazole (R05223, EC 2.7.8.26). Catalysed by adenosylcobinamide-GDP ribazoletransferase: CSE16_05395.

PreQ1 biosynthesis, GTP => 7-Aminomethyl-7-deazaguanine (module M00988, partly present)
Step 1: GTP <=> Formamidopyrimidine nucleoside triphosphate. Reaction R00428 (folE), as in step 1 of module M00126.
Step 2: Formamidopyrimidine nucleoside triphosphate <=> 2,5-Diaminopyrimidine nucleoside triphosphate. Reaction R05046 (folE), as in step 2 of module M00126.
Step 3: 2,5-Diaminopyrimidine nucleoside triphosphate <=> 2,5-Diamino-6-(5'-triphosphoryl-3',4'-trihydroxy-2'-oxopentyl)-amino-4-oxopyrimidine. Reaction R05048 (folE), as in step 3 of module M00126.
Step 4: 2,5-Diamino-6-(5'-triphosphoryl-3',4'-trihydroxy-2'-oxopentyl)-amino-4-oxopyrimidine <=> 7,8-Dihydroneopterin 3'-triphosphate. Reaction R04639 (folE), as in step 4 of module M00126.
Step 5: 7,8-Dihydroneopterin 3'-triphosphate <=> 6-Carboxy-5,6,7,8-tetrahydropterin. Reaction R09959. No gene is listed for this step.
Step 6: 6-Carboxy-5,6,7,8-tetrahydropterin <=> 7-Carboxy-7-carbaguanine. Reaction R10002. No gene is listed for this step.
Step 7: 7-Carboxy-7-carbaguanine <=> 7-Cyano-7-carbaguanine. 2 ATP + Ammonia + 7-Carboxy-7-carbaguanine <=> 2 AMP + 2 Diphosphate + 7-Cyano-7-carbaguanine (R09978, EC 6.3.4.20). Catalysed by 7-cyano-7-deazaguanine synthase: queC (CSE16_20915).
Step 8: 7-Cyano-7-carbaguanine <=> 7-Aminomethyl-7-carbaguanine. 7-Aminomethyl-7-carbaguanine + 2 NADP+ <=> 7-Cyano-7-carbaguanine + 2 NADPH + 2 H+ (R07605, EC 1.7.1.13). Catalysed by 7-cyano-7-deazaguanine reductase: CSE16_20920.

Methylcitrate cycle (module M00982, partly present)
Step 1: Oxaloacetate + Propanoyl-CoA <=> 2-Methylcitrate. Reaction R00931. No gene is listed for this step.
Step 2: 2-Methylcitrate <=> 2-Methyl-trans-aconitate. Reaction R11263. No gene is listed for this step.
Step 3: 2-Methyl-trans-aconitate <=> (Z)-But-2-ene-1,2,3-tricarboxylate. Reaction R11264. No gene is listed for this step.
Step 4: (Z)-But-2-ene-1,2,3-tricarboxylate <=> (2S,3R)-3-Hydroxybutane-1,2,3-tricarboxylate. (2S,3R)-3-Hydroxybutane-1,2,3-tricarboxylate <=> (Z)-But-2-ene-1,2,3-tricarboxylate + H2O (R04425, EC 4.2.1.99). Catalysed by aconitate hydratase A / 2-methylisocitrate dehydratase: acnA.
Step 5: (2S,3R)-3-Hydroxybutane-1,2,3-tricarboxylate <=> Succinate. (2S,3R)-3-Hydroxybutane-1,2,3-tricarboxylate <=> Pyruvate + Succinate (R00409, EC 4.1.3.30). Catalysed by isocitrate/methylisocitrate lyase: CSE16_00575.
Step 6: Succinate <=> Fumarate. Reaction R02164 (CSE16_15535, CSE16_15530, CSE16_15540), as in step 8 of module M00009.
Step 7: Fumarate <=> (S)-Malate. Reaction R01082 (CSE16_18575, fumC), as in step 9 of module M00009.
Step 8: (S)-Malate <=> Oxaloacetate. Reaction R00342 (mdh), as in step 10 of module M00009. Alternatively: Reaction R00361 (CSE16_20840), as in step 10 of module M00009.

Semi-phosphorylative Entner-Doudoroff pathway, gluconate => glycerate-3P (module M00308, partly present)
Step 1: D-Gluconic acid <=> 2-Dehydro-3-deoxy-D-gluconate. Reaction R01538. No gene is listed for this step.
Step 2: 2-Dehydro-3-deoxy-D-gluconate <=> 2-Dehydro-3-deoxy-6-phospho-D-gluconate. ATP + 2-Dehydro-3-deoxy-D-gluconate <=> ADP + 2-Dehydro-3-deoxy-6-phospho-D-gluconate (R01541, EC 2.7.1.45). Catalysed by 2-dehydro-3-deoxygluconokinase: CSE16_10330.
Step 3: 2-Dehydro-3-deoxy-6-phospho-D-gluconate <=> D-Glyceraldehyde 3-phosphate + Pyruvate (R05605, EC 4.1.2.14). Catalysed by 2-dehydro-3-deoxyphosphogluconate aldolase / (4S)-4-hydroxy-2-oxoglutarate aldolase: CSE16_10325.
Step 4: D-Glyceraldehyde 3-phosphate <=> 3-Phospho-D-glyceroyl phosphate. Reaction R01061 (gap, CSE16_15835), as in step 6 of module M00001. Alternatively: Reaction R01063 (CSE16_15835), as in step 6 of module M00001.
Step 5: 3-Phospho-D-glyceroyl phosphate <=> 3-Phospho-D-glycerate. Reaction R01512 (pgk), as in step 7 of module M00001.

Pyrimidine deoxyribonucleotide biosynthesis, UDP => dTTP (module M00938, partly present)
Step 1: UDP <=> dUDP. Reaction R02018 (CSE16_05420, CSE16_13620, CSE16_05425), as in step 7 of module M00053.
Step 2: dUDP <=> dUTP. Reaction R02331 (CSE16_05910), as in step 8 of module M00053.
Step 3: dUTP <=> dUMP. Reaction R02100. No gene is listed for this step.
Step 4: dUMP <=> dTMP. dUMP + 5,10-Methylenetetrahydrofolate <=> Dihydrofolate + dTMP (R02101, EC 2.1.1.45). Catalysed by thymidylate synthase: CSE16_11720.
Step 5: dTMP <=> dTDP. ATP + dTMP <=> ADP + dTDP (R02094, EC 2.7.4.9). Catalysed by dTMP kinase: CSE16_00185.
Step 6: dTDP <=> dTTP. ATP + dTDP <=> ADP + dTTP (R02093, EC 2.7.4.6). Catalysed by nucleoside-diphosphate kinase: CSE16_05910.

Adenine ribonucleotide degradation, AMP => Urate (module M00958, partly present)
Step 1: AMP <=> IMP. Reaction R00181. No gene is listed for this step.
Step 2: IMP <=> Inosine. IMP + H2O <=> Inosine + Orthophosphate (R01126, EC 3.1.3.5). Catalysed by 5'-nucleotidase: CSE16_16905.
Step 3: From the substrate of step 1: AMP <=> Adenosine. AMP + H2O <=> Adenosine + Orthophosphate (R00183, EC 3.1.3.5). Catalysed by 5'-nucleotidase: CSE16_16905.
Step 4: Adenosine <=> Inosine. Adenosine + H2O <=> Inosine + Ammonia (R01560, EC 3.5.4.4). Catalysed by purine-nucleoside/S-methyl-5'-thioadenosine phosphorylase / adenosine deaminase: CSE16_11340.
Step 5: Inosine <=> Hypoxanthine. Inosine + Orthophosphate <=> Hypoxanthine + alpha-D-Ribose 1-phosphate (R01863, EC 2.4.2.1). Catalysed by purine-nucleoside phosphorylase: deoD (CSE16_08685); purine-nucleoside/S-methyl-5'-thioadenosine phosphorylase / adenosine deaminase: CSE16_11340.
Step 6: Hypoxanthine <=> Xanthine. Reaction R01768 or R01769. No gene is listed for this step.
Step 7: Xanthine <=> Urate. Reaction R02103 or R02107. No gene is listed for this step.

Phenylalanine biosynthesis, chorismate => phenylpyruvate => phenylalanine (module M00024, partly present)
Step 1: Chorismate <=> Prephenate (R01715, EC 5.4.99.5). Catalysed by chorismate mutase: aroH (CSE16_05935); chorismate mutase: CSE16_15030; 3-deoxy-7-phosphoheptulonate synthase / chorismate mutase: CSE16_16170.
Step 2: Prephenate <=> Phenylpyruvate. Prephenate <=> Phenylpyruvate + H2O + CO2 (R01373, EC 4.2.1.51). Catalysed by prephenate dehydratase: CSE16_15025.
Step 3: Phenylpyruvate <=> L-Phenylalanine. L-Phenylalanine + 2-Oxoglutarate <=> Phenylpyruvate + L-Glutamate (R00694, EC 2.6.1.1, 2.6.1.9). Catalysed by aspartate aminotransferase: CSE16_06180; histidinol-phosphate aminotransferase: CSE16_05940.

Tyrosine biosynthesis, chorismate => HPP => tyrosine (module M00025, partly present)
Step 1: Chorismate <=> Prephenate. Reaction R01715 (aroH, CSE16_15030, CSE16_16170), as in step 1 of module M00024.
Step 2: Prephenate <=> 3-(4-Hydroxyphenyl)pyruvate. Prephenate + NAD+ <=> 3-(4-Hydroxyphenyl)pyruvate + CO2 + NADH + H+ (R01728, EC 1.3.1.12). Catalysed by prephenate dehydrogenase: CSE16_05945.
Step 3: 3-(4-Hydroxyphenyl)pyruvate <=> L-Tyrosine. L-Tyrosine + 2-Oxoglutarate <=> 3-(4-Hydroxyphenyl)pyruvate + L-Glutamate (R00734, EC 2.6.1.1, 2.6.1.9). Catalysed by aspartate aminotransferase: CSE16_06180; histidinol-phosphate aminotransferase: CSE16_05940.

C10-C20 isoprenoid biosynthesis, bacteria (module M00364, partly present)
Step 1: Dimethylallyl diphosphate + Isopentenyl diphosphate <=> Geranyl diphosphate. Dimethylallyl diphosphate + Isopentenyl diphosphate <=> Diphosphate + Geranyl diphosphate (R01658, EC 2.5.1.1). Catalysed by geranylgeranyl diphosphate synthase, type II: CSE16_13280.
Step 2: Geranyl diphosphate + Isopentenyl diphosphate <=> trans,trans-Farnesyl diphosphate. Geranyl diphosphate + Isopentenyl diphosphate <=> Diphosphate + trans,trans-Farnesyl diphosphate (R02003, EC 2.5.1.10). Catalysed by geranylgeranyl diphosphate synthase, type II: CSE16_13280.
Step 3: trans,trans-Farnesyl diphosphate + Isopentenyl diphosphate <=> Geranylgeranyl diphosphate. trans,trans-Farnesyl diphosphate + Isopentenyl diphosphate <=> Diphosphate + Geranylgeranyl diphosphate (R02061, EC 2.5.1.29). Catalysed by geranylgeranyl diphosphate synthase, type II: CSE16_13280.

Biotin biosynthesis, pimeloyl-ACP/CoA => biotin (module M00123, partly present)
Step 1: Pimeloyl-[acyl-carrier protein] <=> 8-Amino-7-oxononanoate. Reaction R10124. No gene is listed for this step.
Step 2: New starting compound: Pimeloyl-CoA <=> 8-Amino-7-oxononanoate. Reaction R03210. No gene is listed for this step.
Step 3: 8-Amino-7-oxononanoate <=> 7,8-Diaminononanoate. S-Adenosyl-L-methionine + 8-Amino-7-oxononanoate <=> S-Adenosyl-4-methylthio-2-oxobutanoate + 7,8-Diaminononanoate (R03231, EC 2.6.1.62). Catalysed by adenosylmethionine---8-amino-7-oxononanoate aminotransferase: bioA (CSE16_06355).
Step 4: 7,8-Diaminononanoate <=> Dethiobiotin. ATP + 7,8-Diaminononanoate + CO2 <=> ADP + Orthophosphate + Dethiobiotin (R03182, EC 6.3.3.3). Catalysed by dethiobiotin synthetase: bioD (CSE16_06350).
Step 5: Dethiobiotin <=> Biotin. Dethiobiotin + Sulfur donor + 2 S-Adenosyl-L-methionine + 2 e- + 2 H+ <=> Biotin + 2 L-Methionine + 2 5'-Deoxyadenosine (R01078, EC 2.8.1.6). Catalysed by biotin synthase: CSE16_06365.

Propanoyl-CoA metabolism, propanoyl-CoA => succinyl-CoA (module M00741, partly present)
Step 1: Propanoyl-CoA <=> (S)-Methylmalonyl-CoA. ATP + Propanoyl-CoA + HCO3- <=> ADP + Orthophosphate + (S)-Methylmalonyl-CoA (R01859, EC 6.4.1.3). Catalysed by propionyl-CoA carboxylase beta subunit: CSE16_13125.
Step 2: (S)-Methylmalonyl-CoA <=> (R)-Methylmalonyl-CoA. (R)-Methylmalonyl-CoA <=> (S)-Methylmalonyl-CoA (R02765, EC 5.1.99.1). Catalysed by methylmalonyl-CoA/ethylmalonyl-CoA epimerase: mce (CSE16_13130).
Step 3: (R)-Methylmalonyl-CoA <=> Succinyl-CoA (R00833, EC 5.4.99.2). Catalysed by methylmalonyl-CoA mutase: CSE16_13150, CSE16_13155.

Isoleucine biosynthesis, pyruvate => 2-oxobutanoate (module M00535, partly present)
Step 1: Pyruvate <=> (R)-2-Methylmalate. Reaction R07399. No gene is listed for this step.
Step 2: (R)-2-Methylmalate <=> 2-Methylmaleate. (R)-2-Methylmalate <=> 2-Methylmaleate + H2O (R03896, EC 4.2.1.35). Catalysed by 3-isopropylmalate/(R)-2-methylmalate dehydratase large subunit: leuC; 3-isopropylmalate/(R)-2-methylmalate dehydratase small subunit: leuD.
Step 3: 2-Methylmaleate <=> D-erythro-3-Methylmalate. 2-Methylmaleate + H2O <=> D-erythro-3-Methylmalate (R03898, EC 4.2.1.35). Catalysed by 3-isopropylmalate/(R)-2-methylmalate dehydratase large subunit: leuC; 3-isopropylmalate/(R)-2-methylmalate dehydratase small subunit: leuD.
Step 4: D-erythro-3-Methylmalate <=> 2-Oxobutanoate. 2-Oxobutanoate + CO2 + NADH + H+ <=> D-erythro-3-Methylmalate + NAD+ (R00994, EC 1.1.1.85). Catalysed by 3-isopropylmalate dehydrogenase: leuB.

Cysteine biosynthesis, methionine => cysteine (module M00609, partly present)
Step 1: L-Methionine <=> S-Adenosyl-L-methionine. Orthophosphate + Diphosphate + S-Adenosyl-L-methionine <=> ATP + L-Methionine + H2O (R00177, EC 2.5.1.6). Catalysed by S-adenosylmethionine synthetase: CSE16_16410.
Step 2: S-Adenosyl-L-methionine <=> S-Adenosyl-L-homocysteine. Reaction R10404. No gene is listed for this step.
Step 3: S-Adenosyl-L-homocysteine <=> S-Ribosyl-L-homocysteine. S-Adenosyl-L-homocysteine + H2O <=> S-Ribosyl-L-homocysteine + Adenine (R00194, EC 3.2.2.9). Catalysed by adenosylhomocysteine nucleosidase: CSE16_14815, CSE16_20080, CSE16_20895.
Step 4: S-Ribosyl-L-homocysteine <=> L-Homocysteine. S-Ribosyl-L-homocysteine <=> (S)-4,5-Dihydroxypentane-2,3-dione + L-Homocysteine (R01291, EC 4.4.1.21). Catalysed by S-ribosylhomocysteine lyase: CSE16_05585.
Step 5: L-Homocysteine <=> L-Cystathionine. Reaction R10305. No gene is listed for this step.
Step 6: L-Cystathionine <=> L-Cysteine. Reaction R01001. No gene is listed for this step.

dTDP-L-Rha biosynthesis, Glc-1P => dTDP-L-Rha (module M00793, partly present)
Step 1: D-Glucose 1-phosphate <=> dTDP-glucose. dTTP + D-Glucose 1-phosphate <=> Diphosphate + dTDP-glucose (R02328, EC 2.7.7.24). Catalysed by glucose-1-phosphate thymidylyltransferase: rfbA (CSE16_04935).
Step 2: dTDP-glucose <=> dTDP-4-oxo-6-deoxy-D-glucose. dTDP-glucose <=> dTDP-4-oxo-6-deoxy-D-glucose + H2O (R06513, EC 4.2.1.46). Catalysed by dTDP-glucose 4,6-dehydratase: rfbB (CSE16_04940).
Step 3: dTDP-4-oxo-6-deoxy-D-glucose <=> dTDP-4-dehydro-beta-L-rhamnose. Reaction R06514. No gene is listed for this step.
Step 4: dTDP-4-dehydro-beta-L-rhamnose <=> dTDP-L-rhamnose. dTDP-L-rhamnose + NADP+ <=> dTDP-4-dehydro-beta-L-rhamnose + NADPH + H+ (R02777, EC 1.1.1.133). Catalysed by dTDP-4-dehydrorhamnose reductase: CSE16_08370, CSE16_11410.

Guanine ribonucleotide degradation, GMP => Urate (module M00959, partly present)
Step 1: GMP <=> Guanosine. GMP + H2O <=> Guanosine + Orthophosphate (R01227, EC 3.1.3.5). Catalysed by 5'-nucleotidase: CSE16_16905.
Step 2: Guanosine <=> Guanine. Guanosine + Orthophosphate <=> Guanine + alpha-D-Ribose 1-phosphate (R02147, EC 2.4.2.1). Catalysed by purine-nucleoside phosphorylase: deoD; purine-nucleoside/S-methyl-5'-thioadenosine phosphorylase / adenosine deaminase: CSE16_11340.
Step 3: Guanine <=> Xanthine. Guanine + H2O <=> Xanthine + Ammonia (R01676, EC 3.5.4.3). Catalysed by guanine deaminase: CSE16_10615, guaD (CSE16_18925).
Step 4: Xanthine <=> Urate. Reaction R02103 or R02107. No gene is listed for this step.

Polyamine biosynthesis, arginine => agmatine => putrescine => spermidine (module M00133, partly present)
Step 1: L-Arginine <=> Agmatine. L-Arginine <=> Agmatine + CO2 (R00566, EC 4.1.1.19). Catalysed by arginine decarboxylase: CSE16_03690.
Step 2: Agmatine <=> Putrescine. Agmatine + H2O <=> Putrescine + Urea (R01157, EC 3.5.3.11). Catalysed by agmatinase: speB (CSE16_02225).
Step 3: New starting compound: S-Adenosyl-L-methionine <=> S-Adenosylmethioninamine. Reaction R00178. No gene is listed for this step.
Step 4: S-Adenosylmethioninamine + Putrescine <=> Spermidine. Reaction R01920. No gene is listed for this step.

Further reactions
- trans,trans-Farnesyl diphosphate <=> Presqualene diphosphate. 2 trans,trans-Farnesyl diphosphate <=> Diphosphate + Presqualene diphosphate (R00702, EC 2.5.1.21). Catalysed by farnesyl-diphosphate farnesyltransferase: CSE16_06435.
- Presqualene diphosphate <=> Squalene. Presqualene diphosphate + NADPH + H+ <=> Diphosphate + Squalene + NADP+ (R02872, EC 2.5.1.21). Catalysed by farnesyl-diphosphate farnesyltransferase: CSE16_06435.
- 3-Oxo-OPC8-CoA <=> OPC6-CoA. OPC6-CoA + Acetyl-CoA <=> CoA + 3-Oxo-OPC8-CoA (R07891, EC 2.3.1.16). Catalysed by acetyl-CoA acyltransferase: CSE16_16985.
- 3-Oxo-OPC6-CoA <=> OPC4-CoA. OPC4-CoA + Acetyl-CoA <=> CoA + 3-Oxo-OPC6-CoA (R07895, EC 2.3.1.16). Catalysed by acetyl-CoA acyltransferase: CSE16_16985.
- 3-Oxo-OPC4-CoA <=> (+)-7-Isojasmonic acid CoA. (+)-7-Isojasmonic acid CoA + Acetyl-CoA <=> CoA + 3-Oxo-OPC4-CoA (R07899, EC 2.3.1.16). Catalysed by acetyl-CoA acyltransferase: CSE16_16985.
- Pyruvate <=> Oxaloacetate. ATP + Pyruvate + HCO3- <=> ADP + Orthophosphate + Oxaloacetate (R00344, EC 6.4.1.1). Catalysed by pyruvate carboxylase: pyc (CSE16_03755).
- (R)-3-Hydroxybutanoyl-CoA <=> Crotonoyl-CoA. (R)-3-Hydroxybutanoyl-CoA <=> Crotonoyl-CoA + H2O (R03027, EC 4.2.1.55). Catalysed by 3-hydroxybutyryl-CoA dehydratase: CSE16_15925.
- (2S)-Ethylmalonyl-CoA <=> (2R)-Ethylmalonyl-CoA (R09979, EC 5.1.99.1). Catalysed by methylmalonyl-CoA/ethylmalonyl-CoA epimerase: mce.
- 2-Oxoglutarate <=> L-Glutamate. L-Glutamate + NADP+ + H2O <=> 2-Oxoglutarate + Ammonia + NADPH + H+ (R00248, EC 1.4.1.4). Catalysed by glutamate dehydrogenase (NADP+): CSE16_06415.
- D-Erythrose 4-phosphate + Glycerone phosphate <=> Sedoheptulose 1,7-bisphosphate. Sedoheptulose 1,7-bisphosphate <=> Glycerone phosphate + D-Erythrose 4-phosphate (R01829, EC 4.1.2.13). Catalysed by fructose-bisphosphate aldolase, class II: fba.
- 5'-Methylthioadenosine <=> 5-Methylthio-D-ribose. 5'-Methylthioadenosine + H2O <=> Adenine + 5-Methylthio-D-ribose (R01401, EC 3.2.2.9). Catalysed by adenosylhomocysteine nucleosidase: CSE16_14815, CSE16_20080, CSE16_20895.
- 5'-Methylthioadenosine <=> S-Methyl-5-thio-D-ribose 1-phosphate. 5'-Methylthioadenosine + Orthophosphate <=> Adenine + S-Methyl-5-thio-D-ribose 1-phosphate (R01402, EC 2.4.2.28). Catalysed by purine-nucleoside/S-methyl-5'-thioadenosine phosphorylase / adenosine deaminase: CSE16_11340.
- L-2-Aminoadipate <=> 2-Oxoadipate. L-2-Aminoadipate + 2-Oxoglutarate <=> 2-Oxoadipate + L-Glutamate (R01939, EC 2.6.1.39). Catalysed by 2-aminoadipate transaminase: CSE16_01950.
- alpha-D-Glucose 6-phosphate <=> beta-D-Glucose 6-phosphate (R02739, EC 5.3.1.9). Catalysed by glucose-6-phosphate isomerase: CSE16_04830.
- 2-Phosphoglycolate <=> Glycolate. 2-Phosphoglycolate + H2O <=> Glycolate + Orthophosphate (R01334, EC 3.1.3.18). Catalysed by phosphoglycolate phosphatase: CSE16_11025, CSE16_17100.
- Glyoxylate + L-Glutamate <=> 2-Oxoglutarate + Glycine. Glycine + 2-Oxoglutarate <=> Glyoxylate + L-Glutamate (R00372, EC 2.6.1.-). Catalysed by 2-aminoadipate transaminase: CSE16_01950.
- Glyoxylate <=> Glycine. L-Alanine + Glyoxylate <=> Pyruvate + Glycine (R00369, EC 2.6.1.-). Catalysed by 2-aminoadipate transaminase: CSE16_01950.
- Uridine <=> alpha-D-Ribose 1-phosphate. Uridine + Orthophosphate <=> Uracil + alpha-D-Ribose 1-phosphate (R01876, EC 2.4.2.2). Catalysed by pyrimidine-nucleoside phosphorylase: deoA (CSE16_05655).
